ec042 (PaulineGHG/aucomana): guanosine nucleotides degradation III
Organism: an organism or community that the file does not name
4 reactions and 15 genes.

1. protein UshA precursor [includes: UDP-sugar hydrolase; 5'-nucleotidase]
   GMP + H2O -> guanosine + phosphate  (cytosol)
   Genes: (EC042_2532) or (EC042_0520) or (EC042_2938) or (EC042_4870) or (EC042_4316) or (EC042_0703)

2. purine nucleoside phosphorylase
   guanosine + phosphate <-> guanine + α-D-ribose-1-phosphate  (cytosol)
   Genes: EC042_4881

3. guanine deaminase
   H+ + H2O + guanine -> ammonium + xanthine  (cytosol)
   Genes: EC042_3095

4. putative xanthine dehydrogenase
   xanthine + H2O + NAD+ <-> urate + NADH + H+  (cytosol)
   Genes: (EC042_3078) or (EC042_3079) or (EC042_3077) or (EC042_3086) or (EC042_0316) or (EC042_0315) or (EC042_0314)

Genes: EC042_3095, EC042_2532, EC042_0520, EC042_2938, EC042_4870, EC042_4316, EC042_0703, EC042_4881, EC042_3078, EC042_3079, EC042_3077, EC042_3086, EC042_0316, EC042_0315, EC042_0314